Pathway: Biosynthesis of amino acids - Methylorubrum extorquens DM4
KEGG pathway mdi01230
Organism: Methylorubrum extorquens DM4 (Prokaryotes > Bacteria > Alphaproteobacteria > Methylorubrum)
Projected from a reference pathway through KEGG orthologs, so not all of it need apply to this organism.
Class: Pathway map

[Valine/isoleucine biosynthesis, pyruvate => valine / 2-oxobutanoate => isoleucine (module M00019, complete in this genome)]
(1) Pyruvate => (S)-2-Acetolactate. (S)-2-Acetolactate + CO2 <=> 2 Pyruvate (R00226, EC 2.2.1.6). Catalysed by acetolactate synthase I/II/III large subunit: METDI5652, ilvI (METDI5922); acetolactate synthase I/III small subunit: ilvH (METDI5924).
(2) (S)-2-Acetolactate <=> 3-Hydroxy-3-methyl-2-oxobutanoic acid (R05071, EC 1.1.1.86). Catalysed by ketol-acid reductoisomerase: ilvC (METDI0158).
(3) 3-Hydroxy-3-methyl-2-oxobutanoic acid => (R)-2,3-Dihydroxy-3-methylbutanoate. (R)-2,3-Dihydroxy-3-methylbutanoate + NADP+ <=> 3-Hydroxy-3-methyl-2-oxobutanoic acid + NADPH + H+ (R04440, EC 1.1.1.86). Catalysed by ketol-acid reductoisomerase: ilvC.
* Alternative to steps 2-3: (S)-2-Acetolactate => (R)-2,3-Dihydroxy-3-methylbutanoate. (R)-2,3-Dihydroxy-3-methylbutanoate + NADP+ <=> (S)-2-Acetolactate + NADPH + H+ (R04439, EC 1.1.1.86). Catalysed by ketol-acid reductoisomerase: ilvC.
(4) (R)-2,3-Dihydroxy-3-methylbutanoate => 3-Methyl-2-oxobutanoic acid. (R)-2,3-Dihydroxy-3-methylbutanoate <=> 3-Methyl-2-oxobutanoic acid + H2O (R04441, EC 4.2.1.9). Catalysed by dihydroxy-acid dehydratase: METDI2716, ilvD (METDI3434).
(5) 3-Methyl-2-oxobutanoic acid <=> L-Valine. L-Valine + 2-Oxoglutarate <=> 3-Methyl-2-oxobutanoic acid + L-Glutamate (R01214, EC 2.6.1.42). Catalysed by branched-chain amino acid aminotransferase: METDI3320, METDI4893, METDI5654.
(6) New starting compound: 2-Oxobutanoate => (S)-2-Aceto-2-hydroxybutanoate. Pyruvate + 2-Oxobutanoate <=> (S)-2-Aceto-2-hydroxybutanoate + CO2 (R08648, EC 2.2.1.6). Catalysed by acetolactate synthase I/II/III large subunit: METDI5652, ilvI; acetolactate synthase I/III small subunit: ilvH.
(7) (S)-2-Aceto-2-hydroxybutanoate <=> (R)-3-Hydroxy-3-methyl-2-oxopentanoate (R05069, EC 1.1.1.86). Catalysed by ketol-acid reductoisomerase: ilvC.
(8) (R)-3-Hydroxy-3-methyl-2-oxopentanoate => (R)-2,3-Dihydroxy-3-methylpentanoate. (R)-2,3-Dihydroxy-3-methylpentanoate + NADP+ <=> (R)-3-Hydroxy-3-methyl-2-oxopentanoate + NADPH + H+ (R05068, EC 1.1.1.86). Catalysed by ketol-acid reductoisomerase: ilvC.
(9) (R)-2,3-Dihydroxy-3-methylpentanoate => (S)-3-Methyl-2-oxopentanoic acid. (R)-2,3-Dihydroxy-3-methylpentanoate <=> (S)-3-Methyl-2-oxopentanoic acid + H2O (R05070, EC 4.2.1.9). Catalysed by dihydroxy-acid dehydratase: METDI2716, ilvD.
(10) (S)-3-Methyl-2-oxopentanoic acid <=> L-Isoleucine. L-Isoleucine + 2-Oxoglutarate <=> (S)-3-Methyl-2-oxopentanoic acid + L-Glutamate (R02199, EC 2.6.1.42). Catalysed by branched-chain amino acid aminotransferase: METDI3320, METDI4893, METDI5654.

[Lysine biosynthesis, succinyl-DAP pathway, aspartate => lysine (module M00016, complete in this genome)]
(1) L-Aspartate => 4-Phospho-L-aspartate. ATP + L-Aspartate <=> ADP + 4-Phospho-L-aspartate (R00480, EC 2.7.2.4). Catalysed by aspartate kinase: ask (METDI1104).
(2) 4-Phospho-L-aspartate => L-Aspartate 4-semialdehyde. L-Aspartate 4-semialdehyde + Orthophosphate + NADP+ <=> 4-Phospho-L-aspartate + NADPH + H+ (R02291, EC 1.2.1.11). Catalysed by aspartate-semialdehyde dehydrogenase: asdB (METDI3465).
(3) L-Aspartate 4-semialdehyde => (2S,4S)-4-Hydroxy-2,3,4,5-tetrahydrodipicolinate. L-Aspartate 4-semialdehyde + Pyruvate <=> (2S,4S)-4-Hydroxy-2,3,4,5-tetrahydrodipicolinate + H2O (R10147, EC 4.3.3.7). Catalysed by 4-hydroxy-tetrahydrodipicolinate synthase: METDI0677, dapA (METDI3978).
(4) (2S,4S)-4-Hydroxy-2,3,4,5-tetrahydrodipicolinate => 2,3,4,5-Tetrahydrodipicolinate. 2,3,4,5-Tetrahydrodipicolinate + NAD+ + H2O <=> (2S,4S)-4-Hydroxy-2,3,4,5-tetrahydrodipicolinate + NADH + H+ (R04198, EC 1.17.1.8). Catalysed by 4-hydroxy-tetrahydrodipicolinate reductase: dapB (METDI3235). Alternatively: 2,3,4,5-Tetrahydrodipicolinate + NADP+ + H2O <=> (2S,4S)-4-Hydroxy-2,3,4,5-tetrahydrodipicolinate + NADPH + H+ (R04199, EC 1.17.1.8). Catalysed by 4-hydroxy-tetrahydrodipicolinate reductase: dapB.
(5) 2,3,4,5-Tetrahydrodipicolinate => N-Succinyl-2-L-amino-6-oxoheptanedioate. Succinyl-CoA + 2,3,4,5-Tetrahydrodipicolinate + H2O <=> CoA + N-Succinyl-2-L-amino-6-oxoheptanedioate (R04365, EC 2.3.1.117). Catalysed by 2,3,4,5-tetrahydropyridine-2,6-dicarboxylate N-succinyltransferase: dapD (METDI2239).
(6) N-Succinyl-2-L-amino-6-oxoheptanedioate => N-Succinyl-LL-2,6-diaminoheptanedioate. N-Succinyl-LL-2,6-diaminoheptanedioate + 2-Oxoglutarate <=> N-Succinyl-2-L-amino-6-oxoheptanedioate + L-Glutamate (R04475, EC 2.6.1.17). Catalysed by acetylornithine/N-succinyldiaminopimelate aminotransferase: argD (METDI5069); N-succinyldiaminopimelate aminotransferase: METDI3245.
(7) N-Succinyl-LL-2,6-diaminoheptanedioate => LL-2,6-Diaminoheptanedioate. N-Succinyl-LL-2,6-diaminoheptanedioate + H2O <=> Succinate + LL-2,6-Diaminoheptanedioate (R02734, EC 3.5.1.18). Catalysed by succinyl-diaminopimelate desuccinylase: dapE (METDI2301).
(8) LL-2,6-Diaminoheptanedioate <=> meso-2,6-Diaminoheptanedioate (R02735, EC 5.1.1.7). Catalysed by diaminopimelate epimerase: dapF (METDI3479).
(9) meso-2,6-Diaminoheptanedioate => L-Lysine. meso-2,6-Diaminoheptanedioate <=> L-Lysine + CO2 (R00451, EC 4.1.1.20). Catalysed by diaminopimelate decarboxylase: lysA (METDI2469), METDI4229.

[Methionine biosynthesis, aspartate => homoserine => methionine (module M00017, complete in this genome)]
(1) L-Aspartate => 4-Phospho-L-aspartate. Reaction R00480 (ask), as in step 1 of module M00016.
(2) 4-Phospho-L-aspartate => L-Aspartate 4-semialdehyde. Reaction R02291 (asdB), as in step 2 of module M00016.
(3) L-Aspartate 4-semialdehyde => L-Homoserine. L-Homoserine + NAD+ <=> L-Aspartate 4-semialdehyde + NADH + H+ (R01773, EC 1.1.1.3). Catalysed by homoserine dehydrogenase: hom (METDI2730). Alternatively: L-Homoserine + NADP+ <=> L-Aspartate 4-semialdehyde + NADPH + H+ (R01775, EC 1.1.1.3). Catalysed by homoserine dehydrogenase: hom.
(4) L-Homoserine => O-Succinyl-L-homoserine. Succinyl-CoA + L-Homoserine <=> CoA + O-Succinyl-L-homoserine (R01777, EC 2.3.1.46). Catalysed by homoserine O-acetyltransferase/O-succinyltransferase: metX (METDI2437), METDI4178, METDI5061; homoserine O-succinyltransferase/O-acetyltransferase: METDI5657.
(5) O-Succinyl-L-homoserine => L-Cystathionine. O-Succinyl-L-homoserine + L-Cysteine <=> L-Cystathionine + Succinate (R03260, EC 2.5.1.48). Catalysed by cystathionine gamma-synthase: METDI3626, metB (METDI4488).
(6) From the product of step 3: L-Homoserine => O-Phospho-L-homoserine. ATP + L-Homoserine <=> ADP + O-Phospho-L-homoserine (R01771, EC 2.7.1.39). Catalysed by homoserine kinase type II: thrB (METDI3327).
(7) O-Phospho-L-homoserine => L-Cystathionine. Reaction R13363. No gene is listed for this step.
(8) L-Cystathionine => L-Homocysteine. L-Cystathionine + H2O <=> L-Homocysteine + Ammonia + Pyruvate (R01286, EC 4.4.1.13). Catalysed by cysteine-S-conjugate beta-lyase: metC (METDI5256).
(9) L-Homocysteine => L-Methionine. 5-Methyltetrahydrofolate + L-Homocysteine <=> Tetrahydrofolate + L-Methionine (R00946, EC 2.1.1.13). Catalysed by 5-methyltetrahydrofolate--homocysteine methyltransferase: metH (METDI2267).

[Histidine biosynthesis, PRPP => histidine (module M00026, complete in this genome)]
(1) 5-Phospho-alpha-D-ribose 1-diphosphate => 1-(5-Phospho-D-ribosyl)-ATP. 1-(5-Phospho-D-ribosyl)-ATP + Diphosphate <=> ATP + 5-Phospho-alpha-D-ribose 1-diphosphate (R01071, EC 2.4.2.17). Catalysed by ATP phosphoribosyltransferase: hisG (METDI2159); ATP phosphoribosyltransferase regulatory subunit: METDI2160.
(2) 1-(5-Phospho-D-ribosyl)-ATP => Phosphoribosyl-AMP. 1-(5-Phospho-D-ribosyl)-ATP + H2O <=> Phosphoribosyl-AMP + Diphosphate (R04035, EC 3.6.1.31). Catalysed by phosphoribosyl-ATP pyrophosphohydrolase: hisE (METDI3283).
(3) Phosphoribosyl-AMP => 5-(5-Phospho-D-ribosylaminoformimino)-1-(5-phosphoribosyl)-imidazole-4-carboxamide. Phosphoribosyl-AMP + H2O <=> 5-(5-Phospho-D-ribosylaminoformimino)-1-(5-phosphoribosyl)-imidazole-4-carboxamide (R04037, EC 3.5.4.19). Catalysed by phosphoribosyl-AMP cyclohydrolase: hisI (METDI3045).
(4) 5-(5-Phospho-D-ribosylaminoformimino)-1-(5-phosphoribosyl)-imidazole-4-carboxamide <=> N-(5'-Phospho-D-1'-ribulosylformimino)-5-amino-1-(5''-phospho-D-ribosyl)-4-imidazolecarboxamide (R04640, EC 5.3.1.16). Catalysed by phosphoribosylformimino-5-aminoimidazole carboxamide ribotide isomerase: METDI2519, hisA (METDI3281).
(5) N-(5'-Phospho-D-1'-ribulosylformimino)-5-amino-1-(5''-phospho-D-ribosyl)-4-imidazolecarboxamide => D-erythro-1-(Imidazol-4-yl)glycerol 3-phosphate. N-(5'-Phospho-D-1'-ribulosylformimino)-5-amino-1-(5''-phospho-D-ribosyl)-4-imidazolecarboxamide + L-Glutamine <=> D-erythro-1-(Imidazol-4-yl)glycerol 3-phosphate + 1-(5'-Phosphoribosyl)-5-amino-4-imidazolecarboxamide + L-Glutamate (R04558, EC 4.3.2.10). Catalysed by imidazole glycerol-phosphate synthase subunit HisF: hisF (METDI3282); imidazole glycerol-phosphate synthase subunit HisH: hisH (METDI3280).
(6) D-erythro-1-(Imidazol-4-yl)glycerol 3-phosphate => 3-(Imidazol-4-yl)-2-oxopropyl phosphate. D-erythro-1-(Imidazol-4-yl)glycerol 3-phosphate <=> 3-(Imidazol-4-yl)-2-oxopropyl phosphate + H2O (R03457, EC 4.2.1.19). Catalysed by imidazoleglycerol-phosphate dehydratase: hisB (METDI3278).
(7) 3-(Imidazol-4-yl)-2-oxopropyl phosphate => L-Histidinol phosphate. L-Histidinol phosphate + 2-Oxoglutarate <=> 3-(Imidazol-4-yl)-2-oxopropyl phosphate + L-Glutamate (R03243, EC 2.6.1.9). Catalysed by histidinol-phosphate aminotransferase: hisC (METDI2258).
(8) L-Histidinol phosphate => L-Histidinol. L-Histidinol phosphate + H2O <=> L-Histidinol + Orthophosphate (R03013, EC 3.1.3.15). Catalysed by histidinol-phosphatase: METDI4713, METDI5609.
(9) L-Histidinol => L-Histidinal. L-Histidinol + NAD+ <=> L-Histidinal + NADH + H+ (R03012, EC 1.1.1.23). Catalysed by histidinol dehydrogenase: hisD (METDI2749).
(10) L-Histidinal => L-Histidine. L-Histidinal + H2O + NAD+ <=> L-Histidine + NADH + H+ (R01163, EC 1.1.1.23). Catalysed by histidinol dehydrogenase: hisD.

[Shikimate pathway, phosphoenolpyruvate + erythrose-4P => chorismate (module M00022, complete in this genome)]
(1) Phosphoenolpyruvate + D-Erythrose 4-phosphate => 2-Dehydro-3-deoxy-D-arabino-heptonate 7-phosphate. Phosphoenolpyruvate + D-Erythrose 4-phosphate + H2O <=> 2-Dehydro-3-deoxy-D-arabino-heptonate 7-phosphate + Orthophosphate (R01826, EC 2.5.1.54). Catalysed by 3-deoxy-7-phosphoheptulonate synthase: aroG2 (METDI2762).
(2) 2-Dehydro-3-deoxy-D-arabino-heptonate 7-phosphate => 3-Dehydroquinate. 2-Dehydro-3-deoxy-D-arabino-heptonate 7-phosphate <=> 3-Dehydroquinate + Orthophosphate (R03083, EC 4.2.3.4). Catalysed by shikimate kinase / 3-dehydroquinate synthase: METDI2309.
(3) 3-Dehydroquinate => 3-Dehydroshikimate. 3-Dehydroquinate <=> 3-Dehydroshikimate + H2O (R03084, EC 4.2.1.10). Catalysed by 3-dehydroquinate dehydratase II: aroQ (METDI1576).
(4) 3-Dehydroshikimate => Shikimate. Shikimate + NADP+ <=> 3-Dehydroshikimate + NADPH + H+ (R02413, EC 1.1.1.25). Catalysed by shikimate dehydrogenase: METDI2150.
(5) Shikimate => Shikimate 3-phosphate. ATP + Shikimate <=> ADP + Shikimate 3-phosphate (R02412, EC 2.7.1.71). Catalysed by shikimate kinase / 3-dehydroquinate synthase: METDI2309.
(6) Shikimate 3-phosphate => 5-O-(1-Carboxyvinyl)-3-phosphoshikimate. Phosphoenolpyruvate + Shikimate 3-phosphate <=> Orthophosphate + 5-O-(1-Carboxyvinyl)-3-phosphoshikimate (R03460, EC 2.5.1.19). Catalysed by 3-phosphoshikimate 1-carboxyvinyltransferase: aroA (METDI2900).
(7) 5-O-(1-Carboxyvinyl)-3-phosphoshikimate => Chorismate. 5-O-(1-Carboxyvinyl)-3-phosphoshikimate <=> Chorismate + Orthophosphate (R01714, EC 4.2.3.5). Catalysed by chorismate synthase: aroC (METDI3761).

[Tryptophan biosynthesis, chorismate => tryptophan (module M00023, complete in this genome)]
(1) Chorismate => Anthranilate. Chorismate + Ammonia <=> Anthranilate + Pyruvate + H2O (R00985, EC 4.1.3.27). Catalysed by anthranilate synthase component I: trpE (METDI5718); anthranilate synthase component II: trpG (METDI5721). Alternatively: Chorismate + L-Glutamine <=> Anthranilate + Pyruvate + L-Glutamate (R00986, EC 4.1.3.27). Catalysed by anthranilate synthase component I: trpE; anthranilate synthase component II: trpG.
(2) Anthranilate => N-(5-Phospho-D-ribosyl)anthranilate. N-(5-Phospho-D-ribosyl)anthranilate + Diphosphate <=> Anthranilate + 5-Phospho-alpha-D-ribose 1-diphosphate (R01073, EC 2.4.2.18). Catalysed by anthranilate phosphoribosyltransferase: trpD (METDI5722).
(3) N-(5-Phospho-D-ribosyl)anthranilate <=> 1-(2-Carboxyphenylamino)-1-deoxy-D-ribulose 5-phosphate (R03509, EC 5.3.1.24). Catalysed by phosphoribosylanthranilate isomerase: trpF (METDI0055).
(4) 1-(2-Carboxyphenylamino)-1-deoxy-D-ribulose 5-phosphate => Indoleglycerol phosphate. 1-(2-Carboxyphenylamino)-1-deoxy-D-ribulose 5-phosphate <=> Indoleglycerol phosphate + CO2 + H2O (R03508, EC 4.1.1.48). Catalysed by indole-3-glycerol phosphate synthase: trpC (METDI5723).
(5) Indoleglycerol phosphate => L-Tryptophan. L-Serine + Indoleglycerol phosphate <=> L-Tryptophan + D-Glyceraldehyde 3-phosphate + H2O (R02722, EC 4.2.1.20). Catalysed by tryptophan synthase alpha chain: trpA (METDI5482); tryptophan synthase beta chain: trpB (METDI0054).

[Ornithine biosynthesis, glutamate => ornithine (module M00028, complete in this genome)]
(1) L-Glutamate => N-Acetyl-L-glutamate. Acetyl-CoA + L-Glutamate <=> CoA + N-Acetyl-L-glutamate (R00259, EC 2.3.1.1). Catalysed by glutamate N-acetyltransferase / amino-acid N-acetyltransferase: argJ (METDI0188).
(2) N-Acetyl-L-glutamate => N-Acetyl-L-glutamate 5-phosphate. ATP + N-Acetyl-L-glutamate <=> ADP + N-Acetyl-L-glutamate 5-phosphate (R02649, EC 2.7.2.8). Catalysed by acetylglutamate kinase: argB (METDI3124).
(3) N-Acetyl-L-glutamate 5-phosphate => N-Acetyl-L-glutamate 5-semialdehyde. N-Acetyl-L-glutamate 5-semialdehyde + Orthophosphate + NADP+ <=> N-Acetyl-L-glutamate 5-phosphate + NADPH + H+ (R03443, EC 1.2.1.38). Catalysed by N-acetyl-gamma-glutamyl-phosphate reductase: argC (METDI5512).
(4) N-Acetyl-L-glutamate 5-semialdehyde => N-Acetylornithine. N-Acetylornithine + 2-Oxoglutarate <=> N-Acetyl-L-glutamate 5-semialdehyde + L-Glutamate (R02283, EC 2.6.1.11). Catalysed by acetylornithine/N-succinyldiaminopimelate aminotransferase: argD.
(5) N-Acetylornithine => L-Ornithine. N-Acetylornithine + H2O <=> Acetate + L-Ornithine (R00669, EC 3.5.1.16). Catalysed by acetylornithine deacetylase: argE (METDI0434). Alternatively: N-Acetylornithine + L-Glutamate <=> L-Ornithine + N-Acetyl-L-glutamate (R02282, EC 2.3.1.35). Catalysed by glutamate N-acetyltransferase / amino-acid N-acetyltransferase: argJ.

[Glycolysis, core module involving three-carbon compounds (module M00002, complete in this genome)]
(1) Glycerone phosphate <=> D-Glyceraldehyde 3-phosphate. D-Glyceraldehyde 3-phosphate <=> Glycerone phosphate (R01015, EC 5.3.1.1). Catalysed by triosephosphate isomerase (TIM): tpiA (METDI5716).
(2) D-Glyceraldehyde 3-phosphate <=> 3-Phospho-D-glyceroyl phosphate. D-Glyceraldehyde 3-phosphate + Orthophosphate + NAD+ <=> 3-Phospho-D-glyceroyl phosphate + NADH + H+ (R01061, EC 1.2.1.12). Catalysed by glyceraldehyde 3-phosphate dehydrogenase (phosphorylating): gapA (METDI3147).
(3) 3-Phospho-D-glyceroyl phosphate <=> 3-Phospho-D-glycerate. ATP + 3-Phospho-D-glycerate <=> ADP + 3-Phospho-D-glyceroyl phosphate (R01512, EC 2.7.2.3). Catalysed by phosphoglycerate kinase: pgk (METDI3149).
(4) 3-Phospho-D-glycerate <=> 2-Phospho-D-glycerate. 2-Phospho-D-glycerate <=> 3-Phospho-D-glycerate (R01518, EC 5.4.2.11). Catalysed by 2,3-bisphosphoglycerate-dependent phosphoglycerate mutase: METDI1921, gpmA (METDI1962), METDI2672, gpmA (METDI3234).
(5) 2-Phospho-D-glycerate <=> Phosphoenolpyruvate. 2-Phospho-D-glycerate <=> Phosphoenolpyruvate + H2O (R00658, EC 4.2.1.11). Catalysed by enolase 1/2/3: eno (METDI3551).
(6) Phosphoenolpyruvate => Pyruvate. ATP + Pyruvate <=> ADP + Phosphoenolpyruvate (R00200, EC 2.7.1.40). Catalysed by pyruvate kinase: pyk (METDI1375), pyk (METDI3510).

[Pentose phosphate pathway, non-oxidative phase, fructose-6P => ribose-5P (module M00007, complete in this genome)]
(1) D-Fructose 6-phosphate + D-Glyceraldehyde 3-phosphate <=> D-Erythrose 4-phosphate + D-Xylulose 5-phosphate (R01067, EC 2.2.1.1). Catalysed by transketolase: METDI2858, METDI2859, tkt (METDI5538).
(2) D-Erythrose 4-phosphate + D-Fructose 6-phosphate <=> Sedoheptulose 7-phosphate + D-Glyceraldehyde 3-phosphate. Sedoheptulose 7-phosphate + D-Glyceraldehyde 3-phosphate <=> D-Erythrose 4-phosphate + D-Fructose 6-phosphate (R08575, EC 2.2.1.2). Catalysed by transaldolase / glucose-6-phosphate isomerase: METDI5539.
(3) Sedoheptulose 7-phosphate + D-Glyceraldehyde 3-phosphate <=> D-Ribose 5-phosphate + D-Xylulose 5-phosphate (R01641, EC 2.2.1.1). Catalysed by transketolase: METDI2858, METDI2859, tkt.
(4) D-Xylulose 5-phosphate <=> D-Ribulose 5-phosphate. D-Ribulose 5-phosphate <=> D-Xylulose 5-phosphate (R01529, EC 5.1.3.1). Catalysed by ribulose-phosphate 3-epimerase: rpe (METDI1139).
(5) D-Ribulose 5-phosphate <=> D-Ribose 5-phosphate. D-Ribose 5-phosphate <=> D-Ribulose 5-phosphate (R01056, EC 5.3.1.6). Catalysed by ribose 5-phosphate isomerase A: rpiA (METDI3080).

[Serine biosynthesis, glycerate-3P => serine (module M00020, complete in this genome)]
(1) 3-Phospho-D-glycerate <=> 3-Phosphonooxypyruvate. 3-Phospho-D-glycerate + NAD+ <=> 3-Phosphonooxypyruvate + NADH + H+ (R01513, EC 1.1.1.95). Catalysed by D-3-phosphoglycerate dehydrogenase / 2-oxoglutarate reductase: serA (METDI0094), serA2 (METDI0641), serA (p1METDI0026).
(2) 3-Phosphonooxypyruvate <=> O-Phospho-L-serine. O-Phospho-L-serine + 2-Oxoglutarate <=> 3-Phosphonooxypyruvate + L-Glutamate (R04173, EC 2.6.1.52). Catalysed by phosphoserine aminotransferase: serC1 (METDI0640), serC2 (METDI4482).
(3) O-Phospho-L-serine => L-Serine. O-Phospho-L-serine + H2O <=> L-Serine + Orthophosphate (R00582, EC 3.1.3.3). Catalysed by phosphoserine phosphatase: METDI3414.

[Citrate cycle, first carbon oxidation, oxaloacetate => 2-oxoglutarate (module M00010, complete in this genome)]
(1) Oxaloacetate + Acetyl-CoA => Citrate. Citrate + CoA <=> Acetyl-CoA + H2O + Oxaloacetate (R00351, EC 2.3.3.1). Catalysed by citrate synthase: gltA (METDI5733).
(2) Citrate => Isocitrate. Citrate <=> cis-Aconitate + H2O (R01325, EC 4.2.1.3). Catalysed by aconitate hydratase A / 2-methylisocitrate dehydratase: acnA (METDI3393). Then: Isocitrate <=> cis-Aconitate + H2O (R01900, EC 4.2.1.3). Catalysed by aconitate hydratase A / 2-methylisocitrate dehydratase: acnA. Alternatively: Citrate <=> Isocitrate (R01324, EC 4.2.1.3). Catalysed by aconitate hydratase A / 2-methylisocitrate dehydratase: acnA.
(3) Isocitrate => 2-Oxoglutarate. Isocitrate + NADP+ <=> Oxalosuccinate + NADPH + H+ (R01899, EC 1.1.1.42). Catalysed by isocitrate dehydrogenase: icd (METDI3925). Then: Oxalosuccinate <=> 2-Oxoglutarate + CO2 (R00268, EC 1.1.1.42). Catalysed by isocitrate dehydrogenase: icd. Alternatively: Isocitrate + NADP+ <=> 2-Oxoglutarate + CO2 + NADPH + H+ (R00267, EC 1.1.1.42). Catalysed by isocitrate dehydrogenase: icd.

[Proline biosynthesis, glutamate => proline (module M00015, complete in this genome)]
(1) L-Glutamate => L-Glutamyl 5-phosphate. ATP + L-Glutamate <=> ADP + L-Glutamyl 5-phosphate (R00239, EC 2.7.2.11). Catalysed by glutamate 5-kinase: proB (METDI3635).
(2) L-Glutamyl 5-phosphate => L-Glutamate 5-semialdehyde. L-Glutamate 5-semialdehyde + Orthophosphate + NADP+ <=> L-Glutamyl 5-phosphate + NADPH + H+ (R03313, EC 1.2.1.41). Catalysed by glutamate-5-semialdehyde dehydrogenase: proA (METDI3636).
(3) L-Glutamate 5-semialdehyde => (S)-1-Pyrroline-5-carboxylate. L-Glutamate 5-semialdehyde <=> (S)-1-Pyrroline-5-carboxylate + H2O (R03314). Non-enzymatic.
(4) (S)-1-Pyrroline-5-carboxylate => L-Proline. L-Proline + NADP+ <=> (S)-1-Pyrroline-5-carboxylate + NADPH + H+ (R01251, EC 1.5.1.2). Catalysed by pyrroline-5-carboxylate reductase: proC (METDI4732).

[Arginine biosynthesis, ornithine => arginine (module M00844, complete in this genome)]
(1) Carbamoyl phosphate + L-Ornithine => L-Citrulline. Carbamoyl phosphate + L-Ornithine <=> Orthophosphate + L-Citrulline (R01398, EC 2.1.3.3). Catalysed by ornithine carbamoyltransferase: argF (METDI5070).
(2) L-Citrulline + L-Aspartate => N-(L-Arginino)succinate. ATP + L-Citrulline + L-Aspartate <=> AMP + Diphosphate + N-(L-Arginino)succinate (R01954, EC 6.3.4.5). Catalysed by argininosuccinate synthase: argG (METDI3075).
(3) N-(L-Arginino)succinate => L-Arginine + Fumarate. N-(L-Arginino)succinate <=> Fumarate + L-Arginine (R01086, EC 4.3.2.1). Catalysed by argininosuccinate lyase: argH (METDI4080).

[Cysteine biosynthesis, serine => cysteine (module M00021, complete in this genome)]
(1) L-Serine => O-Acetyl-L-serine. L-Serine + Acetyl-CoA <=> O-Acetyl-L-serine + CoA (R00586, EC 2.3.1.30). Catalysed by serine O-acetyltransferase: cysE-2 (METDI1752), cysE-1 (METDI2880).
(2) O-Acetyl-L-serine + Hydrogen sulfide => L-Cysteine. O-Acetyl-L-serine + Hydrogen sulfide <=> L-Cysteine + Acetate (R00897, EC 2.5.1.47). Catalysed by cysteine synthase: cysK (METDI1120), cysK (METDI2049).

[Phenylalanine biosynthesis, chorismate => phenylpyruvate => phenylalanine (module M00024, partly present)]
(1) Chorismate <=> Prephenate (R01715, EC 5.4.99.5). Catalysed by chorismate mutase: METDI0633.
(2) Prephenate => Phenylpyruvate. Prephenate <=> Phenylpyruvate + H2O + CO2 (R01373, EC 4.2.1.51). Catalysed by prephenate dehydratase: METDI0216.
(3) Phenylpyruvate => L-Phenylalanine. L-Phenylalanine + 2-Oxoglutarate <=> Phenylpyruvate + L-Glutamate (R00694, EC 2.6.1.1, 2.6.1.9). Catalysed by aspartate aminotransferase: aatA (METDI2836); histidinol-phosphate aminotransferase: hisC.

[Isoleucine biosynthesis, pyruvate => 2-oxobutanoate (module M00535, partly present)]
(1) Pyruvate => (R)-2-Methylmalate. Reaction R07399. No gene is listed for this step.
(2) (R)-2-Methylmalate => 2-Methylmaleate. (R)-2-Methylmalate <=> 2-Methylmaleate + H2O (R03896, EC 4.2.1.35). Catalysed by 3-isopropylmalate/(R)-2-methylmalate dehydratase large subunit: leuC (METDI5398); 3-isopropylmalate/(R)-2-methylmalate dehydratase small subunit: leuD (METDI0169).
(3) 2-Methylmaleate => D-erythro-3-Methylmalate. 2-Methylmaleate + H2O <=> D-erythro-3-Methylmalate (R03898, EC 4.2.1.35). Catalysed by 3-isopropylmalate/(R)-2-methylmalate dehydratase large subunit: leuC; 3-isopropylmalate/(R)-2-methylmalate dehydratase small subunit: leuD.
(4) D-erythro-3-Methylmalate => 2-Oxobutanoate. 2-Oxobutanoate + CO2 + NADH + H+ <=> D-erythro-3-Methylmalate + NAD+ (R00994, EC 1.1.1.85). Catalysed by 3-isopropylmalate dehydrogenase: leuB (METDI3254).

[Further reactions]
* N-Acetyl-L-citrulline => L-Citrulline. N-Acetyl-L-citrulline + H2O <=> Acetate + L-Citrulline (R09107, EC 3.5.1.16). Catalysed by acetylornithine deacetylase: argE.
* L-Threonine => 2-Oxobutanoate. L-Threonine <=> 2-Oxobutanoate + Ammonia (R00996, EC 4.3.1.19). Catalysed by threonine dehydratase: ilvA (METDI3806).
* L-Methionine => S-Adenosyl-L-methionine. Orthophosphate + Diphosphate + S-Adenosyl-L-methionine <=> ATP + L-Methionine + H2O (R00177, EC 2.5.1.6). Catalysed by S-adenosylmethionine synthetase: metK (METDI4098).
* L-Arginine => L-Ornithine + Urea. L-Arginine + H2O <=> L-Ornithine + Urea (R00551, EC 3.5.3.1). Catalysed by arginase: rocF (METDI0516).
* O-Phospho-L-homoserine => L-Threonine. O-Phospho-L-homoserine + H2O <=> L-Threonine + Orthophosphate (R01466, EC 4.2.3.1). Catalysed by threonine synthase: thrC (METDI4045).
* D-Fructose 1,6-bisphosphate <=> D-Glyceraldehyde 3-phosphate. D-Fructose 1,6-bisphosphate <=> Glycerone phosphate + D-Glyceraldehyde 3-phosphate (R01068, EC 4.1.2.13). Catalysed by fructose-bisphosphate aldolase, class II: cbbA (METDI3150).
* Prephenate => 3-(4-Hydroxyphenyl)pyruvate. Prephenate + NAD+ <=> 3-(4-Hydroxyphenyl)pyruvate + CO2 + NADH + H+ (R01728, EC 1.3.1.12). Catalysed by cyclohexadieny/prephenate dehydrogenase: METDI2257.
* 3-(4-Hydroxyphenyl)pyruvate => L-Tyrosine. L-Tyrosine + 2-Oxoglutarate <=> 3-(4-Hydroxyphenyl)pyruvate + L-Glutamate (R00734, EC 2.6.1.1, 2.6.1.9). Catalysed by aspartate aminotransferase: aatA; histidinol-phosphate aminotransferase: hisC.
* L-Arogenate => L-Tyrosine. L-Arogenate + NAD+ <=> L-Tyrosine + CO2 + NADH + H+ (R00732, EC 1.3.1.43). Catalysed by cyclohexadieny/prephenate dehydrogenase: METDI2257.
* L-Arogenate => L-Phenylalanine. L-Arogenate <=> L-Phenylalanine + H2O + CO2 (R00691, EC 4.2.1.51). Catalysed by prephenate dehydratase: METDI0216.
* D-Ribose 5-phosphate => 5-Phospho-alpha-D-ribose 1-diphosphate. ATP + D-Ribose 5-phosphate <=> AMP + 5-Phospho-alpha-D-ribose 1-diphosphate (R01049, EC 2.7.6.1). Catalysed by ribose-phosphate pyrophosphokinase: prs (METDI4861).
* 3-Methyl-2-oxobutanoic acid => alpha-Isopropylmalate. alpha-Isopropylmalate + CoA <=> Acetyl-CoA + 3-Methyl-2-oxobutanoic acid + H2O (R01213, EC 2.3.3.13). Catalysed by 2-isopropylmalate synthase: leuA (METDI3433).
* alpha-Isopropylmalate => (2R,3S)-3-Isopropylmalate. (2R,3S)-3-Isopropylmalate <=> alpha-Isopropylmalate (R10170, EC 4.2.1.33). Catalysed by 3-isopropylmalate/(R)-2-methylmalate dehydratase large subunit: leuC; 3-isopropylmalate/(R)-2-methylmalate dehydratase small subunit: leuD.
* (2R,3S)-3-Isopropylmalate => 4-Methyl-2-oxopentanoate. (2R,3S)-3-Isopropylmalate + NAD+ <=> 4-Methyl-2-oxopentanoate + CO2 + NADH + H+ (R10052, EC 1.1.1.85). Catalysed by 3-isopropylmalate dehydrogenase: leuB.
* L-Aspartate <=> Oxaloacetate. L-Aspartate + 2-Oxoglutarate <=> Oxaloacetate + L-Glutamate (R00355, EC 2.6.1.1). Catalysed by aspartate aminotransferase: aatA.
* L-Aspartate => L-Asparagine. ATP + L-Aspartate + L-Glutamine + H2O <=> AMP + Diphosphate + L-Asparagine + L-Glutamate (R00578, EC 6.3.5.4). Catalysed by asparagine synthase (glutamine-hydrolysing): METDI5926.
* L-Glutamate => L-Glutamine. ATP + L-Glutamate + Ammonia <=> ADP + Orthophosphate + L-Glutamine (R00253, EC 6.3.1.2). Catalysed by glutamine synthetase: glnA (METDI2616), glnII (METDI3157), glnA (METDI3158), METDI4690.
* L-Glutamine => L-Glutamate. 2 L-Glutamate + NADP+ <=> L-Glutamine + 2-Oxoglutarate + NADPH + H+ (R00114, EC 1.4.1.13). Catalysed by glutamate synthase (NADPH) large chain: gltB (METDI4057); glutamate synthase (NADPH) small chain: gltD (METDI4058).
* L-Threonine <=> Glycine. L-Threonine <=> Glycine + Acetaldehyde (R00751, EC 4.1.2.48). Catalysed by threonine aldolase: ltaE (METDI3905), METDI5701.
* Glycine <=> L-Serine. 5,10-Methylenetetrahydrofolate + Glycine + H2O <=> Tetrahydrofolate + L-Serine (R00945, EC 2.1.2.1). Catalysed by glycine hydroxymethyltransferase: glyA (METDI3959).
* L-Serine => Pyruvate. L-Serine <=> Pyruvate + Ammonia (R00220, EC 4.3.1.17, 4.3.1.19). Catalysed by L-serine dehydratase: sdaB (METDI4704); threonine dehydratase: ilvA.
* L-Ornithine => L-Proline. L-Ornithine <=> L-Proline + Ammonia (R00671, EC 4.3.1.12). Catalysed by ornithine cyclodeaminase: arcB (METDI3569).
* (S)-1-Pyrroline-5-carboxylate => L-Proline. L-Proline + NAD+ <=> (S)-1-Pyrroline-5-carboxylate + NADH + H+ (R01248, EC 1.5.1.2). Catalysed by pyrroline-5-carboxylate reductase: proC.
* O-Phospho-L-serine => L-Cysteine. O-Phospho-L-serine + Hydrogen sulfide <=> L-Cysteine + Orthophosphate (R07274, EC 2.5.1.47). Catalysed by cysteine synthase: cysK.
* L-Histidinol => L-Histidine. L-Histidinol + 2 NAD+ + H2O <=> L-Histidine + 2 NADH + 2 H+ (R01158, EC 1.1.1.23). Catalysed by histidinol dehydrogenase: hisD.
* L-Leucine <=> 4-Methyl-2-oxopentanoate. L-Leucine + 2-Oxoglutarate <=> 4-Methyl-2-oxopentanoate + L-Glutamate (R01090, EC 2.6.1.42). Catalysed by branched-chain amino acid aminotransferase: METDI3320, METDI4893, METDI5654.

[Modules complete in this genome]
* Valine/isoleucine biosynthesis, pyruvate => valine / 2-oxobutanoate => isoleucine (M00019)
* Serine biosynthesis, glycerate-3P => serine (M00020)
* Cysteine biosynthesis, serine => cysteine (M00021)
* Shikimate pathway, phosphoenolpyruvate + erythrose-4P => chorismate (M00022)
* Tryptophan biosynthesis, chorismate => tryptophan (M00023)
* Histidine biosynthesis, PRPP => histidine (M00026)
* Ornithine biosynthesis, glutamate => ornithine (M00028)
* Citrate cycle, first carbon oxidation, oxaloacetate => 2-oxoglutarate (M00010)
* Glycolysis, core module involving three-carbon compounds (M00002)
* PRPP biosynthesis, ribose-5P => PRPP (M00005)
* Pentose phosphate pathway, non-oxidative phase, fructose-6P => ribose-5P (M00007)
* Proline biosynthesis, glutamate => proline (M00015)
* Lysine biosynthesis, succinyl-DAP pathway, aspartate => lysine (M00016)
* Methionine biosynthesis, aspartate => homoserine => methionine (M00017)
* Threonine biosynthesis, aspartate => homoserine => threonine (M00018)
* Isoleucine biosynthesis, threonine => 2-oxobutanoate => isoleucine (M00570)
* Leucine biosynthesis, 2-oxoisovalerate => 2-oxoisocaproate (M00432)
* Arginine biosynthesis, ornithine => arginine (M00844)
